Pathway: Folate biosynthesis - Aliivibrio fischeri ES114
KEGG pathway vfi00790
Organism: Aliivibrio fischeri ES114 (Prokaryotes > Bacteria > other Gammaproteobacteria > Aliivibrio)
Projected from a reference pathway through KEGG orthologs, so not all of it need apply to this organism.
Class: Metabolism > Metabolism of cofactors and vitamins

Tetrahydrofolate biosynthesis, GTP => THF (module M00126, complete in this genome):
1. GTP => Formamidopyrimidine nucleoside triphosphate. GTP + H2O <=> Formamidopyrimidine nucleoside triphosphate (R00428, EC 3.5.4.16). Catalysed by GTP cyclohydrolase IA: folE (VF_1607).
2. Formamidopyrimidine nucleoside triphosphate => 2,5-Diaminopyrimidine nucleoside triphosphate. Formamidopyrimidine nucleoside triphosphate + H2O <=> 2,5-Diaminopyrimidine nucleoside triphosphate + Formate (R05046, EC 3.5.4.16). Catalysed by GTP cyclohydrolase IA: folE.
3. 2,5-Diaminopyrimidine nucleoside triphosphate <=> 2,5-Diamino-6-(5'-triphosphoryl-3',4'-trihydroxy-2'-oxopentyl)-amino-4-oxopyrimidine (R05048, EC 3.5.4.16). Catalysed by GTP cyclohydrolase IA: folE.
4. 2,5-Diamino-6-(5'-triphosphoryl-3',4'-trihydroxy-2'-oxopentyl)-amino-4-oxopyrimidine => 7,8-Dihydroneopterin 3'-triphosphate. 7,8-Dihydroneopterin 3'-triphosphate + H2O <=> 2,5-Diamino-6-(5'-triphosphoryl-3',4'-trihydroxy-2'-oxopentyl)-amino-4-oxopyrimidine (R04639, EC 3.5.4.16). Catalysed by GTP cyclohydrolase IA: folE.
5. 7,8-Dihydroneopterin 3'-triphosphate => Dihydroneopterin phosphate. 7,8-Dihydroneopterin 3'-triphosphate + H2O <=> Dihydroneopterin phosphate + Diphosphate (R04638, EC 3.6.1.67). Catalysed by dihydroneopterin triphosphate diphosphatase: VF_1352.
6. Dihydroneopterin phosphate => 7,8-Dihydroneopterin. Reaction R04621. No gene is listed for this step.
7. 7,8-Dihydroneopterin => 6-(Hydroxymethyl)-7,8-dihydropterin. 7,8-Dihydroneopterin <=> Glycolaldehyde + 6-(Hydroxymethyl)-7,8-dihydropterin (R03504, EC 4.1.2.25). Catalysed by 7,8-dihydroneopterin aldolase/epimerase/oxygenase: folB (VF_2247).
8. 6-(Hydroxymethyl)-7,8-dihydropterin => 6-Hydroxymethyl-7,8-dihydropterin diphosphate. ATP + 6-(Hydroxymethyl)-7,8-dihydropterin <=> AMP + 6-Hydroxymethyl-7,8-dihydropterin diphosphate (R03503, EC 2.7.6.3). Catalysed by 2-amino-4-hydroxy-6-hydroxymethyldihydropteridine diphosphokinase: folK (VF_2168), VF_2246.
9. From the product of step 7: 6-(Hydroxymethyl)-7,8-dihydropterin => Dihydropteroate. 6-(Hydroxymethyl)-7,8-dihydropterin + 4-Aminobenzoate <=> Dihydropteroate + H2O (R03066, EC 2.5.1.15). Catalysed by dihydropteroate synthase: folP (VF_0480).
10. From the product of step 8: 6-Hydroxymethyl-7,8-dihydropterin diphosphate => Dihydropteroate. 6-Hydroxymethyl-7,8-dihydropterin diphosphate + 4-Aminobenzoate <=> Diphosphate + Dihydropteroate (R03067, EC 2.5.1.15). Catalysed by dihydropteroate synthase: folP.
11. Dihydropteroate => Dihydrofolate. ATP + Dihydropteroate + L-Glutamate <=> ADP + Orthophosphate + Dihydrofolate (R02237, EC 6.3.2.12, 6.3.2.17). Catalysed by dihydrofolate synthase / folylpolyglutamate synthase: folC (VF_1694).
12. Dihydrofolate <=> Tetrahydrofolate. Tetrahydrofolate + NAD+ <=> Dihydrofolate + NADH + H+ (R00936, EC 1.5.1.3). Catalysed by dihydrofolate reductase: folA (VF_0284). Alternatively: Tetrahydrofolate + NADP+ <=> Dihydrofolate + NADPH + H+ (R00939, EC 1.5.1.3). Catalysed by dihydrofolate reductase: folA.

PreQ1 biosynthesis, GTP => 7-Aminomethyl-7-deazaguanine (module M00988, complete in this genome):
1. GTP => Formamidopyrimidine nucleoside triphosphate. Reaction R00428 (folE), as in step 1 of module M00126.
2. Formamidopyrimidine nucleoside triphosphate => 2,5-Diaminopyrimidine nucleoside triphosphate. Reaction R05046 (folE), as in step 2 of module M00126.
3. 2,5-Diaminopyrimidine nucleoside triphosphate => 2,5-Diamino-6-(5'-triphosphoryl-3',4'-trihydroxy-2'-oxopentyl)-amino-4-oxopyrimidine. Reaction R05048 (folE), as in step 3 of module M00126.
4. 2,5-Diamino-6-(5'-triphosphoryl-3',4'-trihydroxy-2'-oxopentyl)-amino-4-oxopyrimidine => 7,8-Dihydroneopterin 3'-triphosphate. Reaction R04639 (folE), as in step 4 of module M00126.
5. 7,8-Dihydroneopterin 3'-triphosphate => 6-Carboxy-5,6,7,8-tetrahydropterin. 7,8-Dihydroneopterin 3'-triphosphate + H2O <=> 6-Carboxy-5,6,7,8-tetrahydropterin + Acetaldehyde + Triphosphate (R09959, EC 4.1.2.50). Catalysed by 6-pyruvoyltetrahydropterin/6-carboxytetrahydropterin synthase: sscR (VF_1160).
6. 6-Carboxy-5,6,7,8-tetrahydropterin => 7-Carboxy-7-carbaguanine. 6-Carboxy-5,6,7,8-tetrahydropterin <=> 7-Carboxy-7-carbaguanine + Ammonia (R10002, EC 4.3.99.3). Catalysed by 7-carboxy-7-deazaguanine synthase: ygcF (VF_A0495).
7. 7-Carboxy-7-carbaguanine => 7-Cyano-7-carbaguanine. 2 ATP + Ammonia + 7-Carboxy-7-carbaguanine <=> 2 AMP + 2 Diphosphate + 7-Cyano-7-carbaguanine (R09978, EC 6.3.4.20). Catalysed by 7-cyano-7-deazaguanine synthase: queC (VF_1580).
8. 7-Cyano-7-carbaguanine => 7-Aminomethyl-7-carbaguanine. 7-Aminomethyl-7-carbaguanine + 2 NADP+ <=> 7-Cyano-7-carbaguanine + 2 NADPH + 2 H+ (R07605, EC 1.7.1.13). Catalysed by 7-cyano-7-deazaguanine reductase: queF (VF_0598).

Further reactions:
GTP => 2,5-Diamino-6-(5-phospho-D-ribosylamino)pyrimidin-4(3H)-one. GTP + 4 H2O <=> Formate + 2,5-Diamino-6-(5-phospho-D-ribosylamino)pyrimidin-4(3H)-one + 2 Orthophosphate (R00425, EC 3.5.4.25). Catalysed by GTP cyclohydrolase II: ribA (VF_1189); 3,4-dihydroxy 2-butanone 4-phosphate synthase / GTP cyclohydrolase II: ribB (VF_0702).
7,8-Dihydroneopterin 3'-triphosphate => 6-Pyruvoyltetrahydropterin. 7,8-Dihydroneopterin 3'-triphosphate <=> 6-Pyruvoyltetrahydropterin + Triphosphate (R04286, EC 4.2.3.12). Catalysed by 6-pyruvoyltetrahydropterin/6-carboxytetrahydropterin synthase: sscR.
GTP => (8S)-3',8-Cyclo-7,8-dihydroguanosine 5'-triphosphate. GTP + S-Adenosyl-L-methionine + Reduced acceptor <=> (8S)-3',8-Cyclo-7,8-dihydroguanosine 5'-triphosphate + 5'-Deoxyadenosine + L-Methionine + Acceptor (R09394, EC 4.1.99.22). Catalysed by GTP 3',8-cyclase: moaA (VF_0940).
(8S)-3',8-Cyclo-7,8-dihydroguanosine 5'-triphosphate => Precursor Z. (8S)-3',8-Cyclo-7,8-dihydroguanosine 5'-triphosphate + H2O <=> Precursor Z + Diphosphate (R11372, EC 4.6.1.17). Catalysed by cyclic pyranopterin monophosphate synthase: moaC (VF_0941).
7,8-Dihydroneopterin => 7,8-Dihydroxanthopterin. 7,8-Dihydroneopterin + Oxygen <=> 7,8-Dihydroxanthopterin + Formate + Glycolaldehyde (R11037, EC 1.13.11.81). Catalysed by 7,8-dihydroneopterin aldolase/epimerase/oxygenase: folB.
7,8-Dihydroneopterin <=> 7,8-Dihydromonapterin (R11073, EC 5.1.99.8). Catalysed by 7,8-dihydroneopterin aldolase/epimerase/oxygenase: folB.
Dihydrofolate <=> Folate. Dihydrofolate + NAD+ <=> Folate + NADH + H+ (R02235, EC 1.5.1.3). Catalysed by dihydrofolate reductase: folA.
Folate => Tetrahydrofolate. Tetrahydrofolate + 2 NAD+ <=> Folate + 2 NADH + 2 H+ (R00937, EC 1.5.1.3). Catalysed by dihydrofolate reductase: folA.
Tetrahydrofolate <=> THF-L-glutamate. ATP + Tetrahydrofolate + L-Glutamate <=> ADP + Orthophosphate + THF-L-glutamate (R00942, EC 6.3.2.17). Catalysed by dihydrofolate synthase / folylpolyglutamate synthase: folC.
Folate => Tetrahydrofolate. Tetrahydrofolate + 2 NADP+ <=> Folate + 2 NADPH + 2 H+ (R00940, EC 1.5.1.3). Catalysed by dihydrofolate reductase: folA.
Dihydrofolate <=> Folate. Dihydrofolate + NADP+ <=> Folate + NADPH + H+ (R02236, EC 1.5.1.3). Catalysed by dihydrofolate reductase: folA.
7,8-Dihydrobiopterin => Tetrahydrobiopterin. Tetrahydrobiopterin + NADP+ <=> 7,8-Dihydrobiopterin + NADPH + H+ (R11765, EC 1.5.1.3). Catalysed by dihydrofolate reductase: folA.
Chorismate => 4-Amino-4-deoxychorismate. Chorismate + L-Glutamine <=> 4-Amino-4-deoxychorismate + L-Glutamate (R01716, EC 2.6.1.85). Catalysed by para-aminobenzoate synthetase component II: pabA (VF_2285); para-aminobenzoate synthetase component I: pabB (VF_1179).
4-Amino-4-deoxychorismate => 4-Aminobenzoate. 4-Amino-4-deoxychorismate <=> 4-Aminobenzoate + Pyruvate (R05553, EC 4.1.3.38). Catalysed by 4-amino-4-deoxychorismate lyase: pabC (VF_1737).
THF-polyglutamate <=> THF-polyglutamate. ATP + THF-polyglutamate(n) + L-Glutamate <=> ADP + Orthophosphate + THF-polyglutamate(n+1) (R04241, EC 6.3.2.17). Catalysed by dihydrofolate synthase / folylpolyglutamate synthase: folC.

Modules complete in this genome:
Tetrahydrofolate biosynthesis, GTP => THF (M00126)
Molybdenum cofactor biosynthesis, GTP => molybdenum cofactor (M00880)
PreQ1 biosynthesis, GTP => 7-Aminomethyl-7-deazaguanine (M00988)
